AGORA2 Desulfitobacterium hafniense Y51: Cell wall biosynthesis
Organism: Desulfitobacterium hafniense Y51
81 reactions and 29 genes.

reaction | equation | compartment | EC | gene rule | PMID
CDP-glycerol polyglycerophosphate glycerophosphotransferase | N-Acetyl-beta-D-mannosaminyl-1,4-N-acetyl-D- glucosaminyldiphosphoundecaprenol + 45 CDPglycerol ⇌ 45 CMP + 45 proton + Prenol-45n teichoic acid | cytosol | - | DSY_RS26910 and unknown gene | -
D-alanine-polyphosphoribitol ligase | 45 D-alanine + 45 ATP + Prenol-45n teichoic acid → 45 AMP + 45 Water + 45 Diphosphate + Prenol-45n teichoic acid-alanine substituted | cytosol | - | DSY_RS01215 and DSY_RS01230 and DSY_RS01225 and DSY_RS01220 | -
Teichoic acid D-alanine substituted export | Peptidoglycan polymer (n-1 subunits) + Prenol-45n teichoic acid-alanine substituted ⇌ glycerol teichoic acid (n=45), linked, D-ala substituted + Undecaprenyl phosphate | cytosol | - | unknown gene and DSY_RS17625 | -
UDP-N-acetylglucosamine:undecaprenylphosphate N-acetylglucosamine -1-phosphate transferase | UDP-N-acetyl-alpha-D-glucosamine(2-) + Undecaprenyl phosphate → UMP + Undecaprenyl diphospho N-acetyl-glucosamine | cytosol | 2.7.8.33 | DSY_RS06955 or DSY_RS01845 | -
Minor teichoic acid synthesis (n=30) | Water + 30 UDP-N-acetyl-D-galactosamine(2-) + 30 UDPglucose ⇌ minor teichoic acid (acetylgalactosamine glucose phosphate, n=30) + 30 UDP + 30 UMP | cytosol | - | - | -
teichuronic acid n=45 unlinked GalNAc-GlcA repeated | 45 UDP-N-acetyl-D-galactosamine(2-) + 45 UDP-D-glucuronate ⇌ 45 proton + teichuronic acid (GlcA + GalNac, 45 repeating unit) + 45 UDP + 45 UMP | cytosol | - | DSY_RS17795 and unknown genes | -
phospho-N-acetylmuramoyl-pentapeptide-transferase (gamma-glutamate) | UDP-N-acetylmuramoyl-L-alanyl-gamma-D-glutamyl-L-lysyl-D-alanyl-D-alanine + Undecaprenyl phosphate → Undecaprenyl-diphospho-N-acetylmuramoyl-L-alanyl-gamma-D-glutamyl-L-lysyl-D-alanyl-D-alanine + UMP | cytosol | 2.7.8.13 | DSY_RS15555 | -
UDP-N-acetylglucosamine-N-acetylmuramyl-(pentapeptide)pyrophosphoryl-undecaprenol N-acetylglucosamine transferase | Undecaprenyl-diphospho-N-acetylmuramoyl-L-alanyl-gamma-D-glutamyl-L-lysyl-D-alanyl-D-alanine + UDP-N-acetyl-alpha-D-glucosamine(2-) → proton + Undecaprenyl-diphospho-N-acetylmuramoyl-(N-acetylglucosamine)-L-alanyl-gamma-D-glutamyl-L-lysyl-D-alanyl-D-alanine + UDP | cytosol | 2.4.1.227 | DSY_RS15540 | -
glutamine synthetase (uaaGgla) | ATP + Ammonium + Undecaprenyl-diphospho-N-acetylmuramoyl-(N-acetylglucosamine)-L-alanyl-gamma-D-glutamyl-L-lysyl-D-alanyl-D-alanine → ADP + proton + hydrogenphosphate + Undecaprenyl-diphospho-N-acetylmuramoyl-(N-acetylglucosamine)-L-alanyl-D-isoglutaminyl-L-lysyl-D-alanyl-D-alanine | cytosol | 6.3.1.2 | DSY_RS22975 | -
phospho-N-acetylmuramoyl-pentapeptide-transferase (meso-2,6-diaminopimelate) | Undecaprenyl phosphate + UDP-N-acetylmuramoyl-L-alanyl-D-glutamyl-meso-2,6-diaminopimeloyl-D-alanyl-D-alanine → Undecaprenyl-diphospho-N-acetylmuramoyl-L-alanyl-D-glutamyl-meso-2,6-diaminopimeloyl-D-alanyl-D-alanine + UMP | cytosol | 2.7.8.13 | DSY_RS15555 | -
UDP-N-acetylglucosamine-N-acetylmuramyl-(pentapeptide)pyrophosphoryl-undecaprenol N-acetylglucosamine transferase | UDP-N-acetyl-alpha-D-glucosamine(2-) + Undecaprenyl-diphospho-N-acetylmuramoyl-L-alanyl-D-glutamyl-meso-2,6-diaminopimeloyl-D-alanyl-D-alanine → proton + Undecaprenyl-diphospho-N-acetylmuramoyl-(N-acetylglucosamine)-L-ala-D-glu-meso-2,6-diaminopimeloyl-D-ala-D-ala + UDP | cytosol | 2.4.1.227 | DSY_RS15540 | -
glutamine synthetase (uaagmda) | ATP + Ammonium + Undecaprenyl-diphospho-N-acetylmuramoyl-(N-acetylglucosamine)-L-ala-D-glu-meso-2,6-diaminopimeloyl-D-ala-D-ala → ADP + proton + hydrogenphosphate + Undecaprenyl-diphospho-N-acetylmuramoyl-(N-acetylglucosamine)-L-alanyl-D-glutaminyl-meso-2,6-diaminopimeloyl-D-alanyl-D-alanine | cytosol | 6.3.1.2 | DSY_RS22975 | -
Peptidoglycan subunit synthesis | Peptidoglycan polymer (n-1 subunits) + proton + Undecaprenyl-diphospho-N-acetylmuramoyl-(N-acetylglucosamine)-L-ala-D-glu-meso-2,6-diaminopimeloyl-D-ala-D-ala → Peptidoglycan polymer (n subunits) + Carbon dioxide + Undecaprenyl diphosphate | cytosol | - | DSY_RS01595 or DSY_RS02350 | -
undecaprenyl-diphosphatase | Water + Undecaprenyl diphosphate → proton + hydrogenphosphate + Undecaprenyl phosphate | cytosol | 3.6.1.27 | - | -
Teichoic acid glucose substituted export | Peptidoglycan polymer (n-1 subunits) + Prenol-45n teichoic acid-glucose substituted ⇌ glycerol teichoic acid (n=45), linked, glucose substituted + Undecaprenyl phosphate | cytosol | - | unknown gene and DSY_RS17625 | -
Teichoic acid unsubstituted export | Peptidoglycan polymer (n-1 subunits) + Prenol-45n teichoic acid ⇌ glycerol teichoic acid (n=45), linked, unsubstituted + Undecaprenyl phosphate | cytosol | - | DSY_RS17625 and unknown gene | -
Polyglycerol-phosphate alpha-glucosyltransferase | Prenol-45n teichoic acid + 45 UDPglucose ⇌ 45 proton + Prenol-45n teichoic acid-glucose substituted + 45 UDP | cytosol | - | DSY_RS25935 | -
Ethanolamine ammonia-lyase | Ethanolamine → Acetaldehyde + Ammonium | cytosol | 4.3.1.7 | DSY_RS26340 or DSY_RS26335 | -
glucosamine-1-phosphate N-acetyltransferase | Acetyl-CoA + D-Glucosamine 1-phosphate → N-Acetyl-D-glucosamine 1-phosphate + Coenzyme A + proton | cytosol | 2.3.1.157 | DSY_RS00830 and DSY_RS00830 | -
glutamine synthetase (uaaAgld) | ATP + Ammonium + Undecaprenyl-diphospho-N-acetylmuramoyl-(N-acetylglucosamine)-L-alanyl-D-glutamyl-L-lysyl-D-alanyl-D-alanine → ADP + proton + hydrogenphosphate + Undecaprenyl-diphospho-N-acetylmuramoyl-(N-acetylglucosamine)-L-alanyl-D-glutaminyl-L-lysyl-D-alanyl-D-alanine | cytosol | 6.3.1.2 | DSY_RS22975 | -
Hexadecanoyl(palmitoyl)-glycerol-3-phosphate O-acyltransferase | Glycerol 3-phosphate + fa6coa,Iso-C16:0 CoA Isohexadecanoyl-CoA ⇌ 1-hexadecanoyl-sn-glycerol 3-phosphate + Coenzyme A | cytosol | - | (DSY_RS12125 or DSY_RS06850) and DSY_RS14285 | -
isoheptadecanoyl-UDP-glucosyltransferase (monoglucosyl) | 1,2-Diisoheptadecanoyl-sn-glycerol + UDPglucose ⇌ proton + Monoglucosyl-1,2 diisoheptadecanoylglycerol + UDP | cytosol | - | DSY_RS10680 or DSY_RS17105 | -
isoheptadecanoyl-UDP-glucosyltransferase (diglucosyl) | Monoglucosyl-1,2 diisoheptadecanoylglycerol + UDPglucose ⇌ Diglucosyl-1,2 diisoheptadecanoylglycerol + proton + UDP | cytosol | - | DSY_RS17105 or DSY_RS10680 | -
isoheptadecanoyl-lipoteichoic acid synthesis (n=24), linked, unsubstituted | 24 CDPglycerol + Diglucosyl-1,2 diisoheptadecanoylglycerol ⇌ 24 CMP + 24 proton + Isoheptadecanoyllipoteichoic acid (n=24), linked, unsubstituted | cytosol | 2.7.8.12 | DSY_RS26910 | -
Isoheptadecanoyl-lipoteichoic acid synthesis n=24 linked glucose substituted | Isoheptadecanoyllipoteichoic acid (n=24), linked, unsubstituted + 24 UDPglucose ⇌ 24 proton + Isoheptadecanoyllipoteichoic acid (n=24), linked, glucose substituted + 24 UDP | cytosol | - | DSY_RS25935 | -
Isoheptadecanoyl-lipoteichoic acid synthesis n=24 unlinked D-alanine substituted | 24 D-alanine + 24 ATP + Isoheptadecanoyllipoteichoic acid (n=24), linked, unsubstituted → 24 AMP + 24 Water + Isoheptadecanoyllipoteichoic acid (n=24), linked, D-alanine substituted + 24 Diphosphate | cytosol | - | DSY_RS01230 | -
isoheptadecanoyl-lipoteichoic acid synthesis (n=24), linked, N-acetylglucosamine substituted | Isoheptadecanoyllipoteichoic acid (n=24), linked, unsubstituted + 24 UDP-N-acetyl-alpha-D-glucosamine(2-) ⇌ 24 proton + Isoheptadecanoyllipoteichoic acid (n=24), linked, N-acetyl-D-glucosamine + 24 UDP | cytosol | 2.7.8.- | DSY_RS06955 or DSY_RS01845 | -
isopentadecanoyl-UDP-glucosyltransferase (monoglucosyl) | 1,2-Diisopentadecanoyl-sn-glycerol + UDPglucose ⇌ proton + Monoglucosyl-1,2 diisopentadecanoylglycerol + UDP | cytosol | - | DSY_RS17105 or DSY_RS10680 | -
isopentadecanoyl-UDP-glucosyltransferase (diglucosyl) | Monoglucosyl-1,2 diisopentadecanoylglycerol + UDPglucose ⇌ Diglucosyl-1,2 diisopentadecanoylglycerol + proton + UDP | cytosol | - | DSY_RS10680 or DSY_RS17105 | -
isopentadecanoyl-lipoteichoic acid synthesis (n=24), linked, unsubstituted | 24 CDPglycerol + Diglucosyl-1,2 diisopentadecanoylglycerol ⇌ 24 CMP + 24 proton + Isopentadecanoyllipoteichoic acid (n=24), linked, unsubstituted | cytosol | 2.7.8.12 | DSY_RS26910 | -
Isopentadecanoyl-lipoteichoic acid synthesis n=24 linked glucose substituted | Isopentadecanoyllipoteichoic acid (n=24), linked, unsubstituted + 24 UDPglucose ⇌ 24 proton + Isopentadecanoyllipoteichoic acid (n=24), linked, glucose substituted + 24 UDP | cytosol | - | DSY_RS25935 | -
Isopentadecanoyl-lipoteichoic acid synthesis n=24 unlinked D-alanine substituted | 24 D-alanine + 24 ATP + Isopentadecanoyllipoteichoic acid (n=24), linked, unsubstituted → 24 AMP + 24 Water + Isopentadecanoyllipoteichoic acid (n=24), linked, D-alanine substituted + 24 Diphosphate | cytosol | - | DSY_RS01230 | -
isopentadecanoyl-lipoteichoic acid synthesis (n=24), linked, N-acetylglucosamine substituted | Isopentadecanoyllipoteichoic acid (n=24), linked, unsubstituted + 24 UDP-N-acetyl-alpha-D-glucosamine(2-) ⇌ 24 proton + Isopentadecanoyllipoteichoic acid (n=24), linked, N-acetyl-D-glucosamine + 24 UDP | cytosol | 2.7.8.- | DSY_RS01845 or DSY_RS06955 | -
isotetradecanoyl-UDP-glucosyltransferase (monoglucosyl) | 1,2-Diisotetradecanoyl-sn-glycerol + UDPglucose ⇌ proton + Monoglucosyl-1,2 diisotetradecanoylglycerol + UDP | cytosol | - | DSY_RS17105 or DSY_RS10680 | -
isotetradecanoyl-UDP-glucosyltransferase (diglucosyl) | Monoglucosyl-1,2 diisotetradecanoylglycerol + UDPglucose ⇌ Diglucosyl-1,2 diisotetradecanoylglycerol + proton + UDP | cytosol | - | DSY_RS17105 or DSY_RS10680 | -
isotetradecanoyl-lipoteichoic acid synthesis (n=24), linked, unsubstituted | 24 CDPglycerol + Diglucosyl-1,2 diisotetradecanoylglycerol ⇌ 24 CMP + 24 proton + Isotetradecanoyllipoteichoic acid (n=24), linked, unsubstituted | cytosol | 2.7.8.12 | DSY_RS26910 | -
Isotetradecanoyl-lipoteichoic acid synthesis n=24 linked glucose substituted | Isotetradecanoyllipoteichoic acid (n=24), linked, unsubstituted + 24 UDPglucose ⇌ 24 proton + Isotetradecanoyllipoteichoic acid (n=24), linked, glucose substituted + 24 UDP | cytosol | - | DSY_RS25935 | -
Isotetradecanoyl-lipoteichoic acid synthesis n=24 unlinked D-alanine substituted | 24 D-alanine + 24 ATP + Isotetradecanoyllipoteichoic acid (n=24), linked, unsubstituted → 24 AMP + 24 Water + Isotetradecanoyllipoteichoic acid (n=24), linked, D-alanine substituted + 24 Diphosphate | cytosol | - | DSY_RS01230 | -
isotetradecanoyl-lipoteichoic acid synthesis (n=24), linked, N-acetylglucosamine substituted | Isotetradecanoyllipoteichoic acid (n=24), linked, unsubstituted + 24 UDP-N-acetyl-alpha-D-glucosamine(2-) ⇌ 24 proton + Isotetradecanoyllipoteichoic acid (n=24), linked, N-acetyl-D-glucosamine + 24 UDP | cytosol | 2.7.8.- | DSY_RS01845 or DSY_RS06955 | -
isohexadecanoyl-UDP-glucosyltransferase (monoglucosyl) | 1,2-Diisohexadecanoyl-sn-glycerol + UDPglucose ⇌ proton + Monoglucosyl-1,2 diisohexadecanoylglycerol + UDP | cytosol | - | DSY_RS17105 or DSY_RS10680 | -
isohexadecanoyl-UDP-glucosyltransferase (diglucosyl) | Monoglucosyl-1,2 diisohexadecanoylglycerol + UDPglucose ⇌ Diglucosyl-1,2 diisohexadecanoylglycerol + proton + UDP | cytosol | - | DSY_RS17105 or DSY_RS10680 | -
isohexadecanoyl-lipoteichoic acid synthesis (n=24), linked, unsubstituted | 24 CDPglycerol + Diglucosyl-1,2 diisohexadecanoylglycerol ⇌ 24 CMP + 24 proton + Isohexadecanoyllipoteichoic acid (n=24), linked, unsubstituted | cytosol | 2.7.8.12 | DSY_RS26910 | -
Isohexadecanoyl-lipoteichoic acid synthesis n=24 linked glucose substituted | Isohexadecanoyllipoteichoic acid (n=24), linked, unsubstituted + 24 UDPglucose ⇌ 24 proton + Isohexadecanoyllipoteichoic acid (n=24), linked, glucose substituted + 24 UDP | cytosol | - | DSY_RS25935 | -
Isohexadecanoyl-lipoteichoic acid synthesis n=24 unlinked D-alanine substituted | 24 D-alanine + 24 ATP + Isohexadecanoyllipoteichoic acid (n=24), linked, unsubstituted → 24 AMP + 24 Water + Isohexadecanoyllipoteichoic acid (n=24), linked, D-alanine substituted + 24 Diphosphate | cytosol | - | DSY_RS01230 | -
isohexadecanoyl-lipoteichoic acid synthesis (n=24), linked, N-acetylglucosamine substituted | Isohexadecanoyllipoteichoic acid (n=24), linked, unsubstituted + 24 UDP-N-acetyl-alpha-D-glucosamine(2-) ⇌ 24 proton + Isohexadecanoyllipoteichoic acid (n=24), linked, N-acetyl-D-glucosamine + 24 UDP | cytosol | 2.7.8.- | DSY_RS06955 or DSY_RS01845 | -
Myristoyl-UDP-glucosyltransferase monoglucosyl | 1,2-Diacyl-sn-glycerol (ditetradecanoyl, n-C14:0) + UDPglucose ⇌ proton + Monoglucosyl-1,2 dimyristoylglycerol + UDP | cytosol | - | DSY_RS17105 or DSY_RS10680 | -
Myristoyl-UDP-glucosyltransferase diglucosyl | Monoglucosyl-1,2 dimyristoylglycerol + UDPglucose ⇌ Diglucosyl-1,2 dimyristoylglycerol + proton + UDP | cytosol | - | DSY_RS10680 or DSY_RS17105 | -
myristoyl-lipoteichoic acid synthesis (n=24), linked, unsubstituted | 24 CDPglycerol + Diglucosyl-1,2 dimyristoylglycerol ⇌ 24 CMP + 24 proton + Myristoyllipoteichoic acid (n=24), linked, unsubstituted | cytosol | 2.7.8.12 | DSY_RS26910 | -
Myristoyl-lipoteichoic acid synthesis n=24 linked glucose substituted | Myristoyllipoteichoic acid (n=24), linked, unsubstituted + 24 UDPglucose ⇌ 24 proton + Myristoyllipoteichoic acid (n=24), linked, glucose substituted + 24 UDP | cytosol | - | DSY_RS25935 | -
Myristoyl-lipoteichoic acid synthesis n=24 unlinked D-alanine substituted | 24 D-alanine + 24 ATP + Myristoyllipoteichoic acid (n=24), linked, unsubstituted → 24 AMP + 24 Water + Myristoyllipoteichoic acid (n=24), linked, D-alanine substituted + 24 Diphosphate | cytosol | - | DSY_RS01230 | -
myristoyl-lipoteichoic acid synthesis (n=24), linked, N-acetylglucosamine substituted | Myristoyllipoteichoic acid (n=24), linked, unsubstituted + 24 UDP-N-acetyl-alpha-D-glucosamine(2-) ⇌ 24 proton + Myristoyllipoteichoic acid (n=24), linked, N-acetyl-D-glucosamine + 24 UDP | cytosol | 2.7.8.- | DSY_RS01845 or DSY_RS06955 | -
phosphoglucosamine mutase | D-Glucosamine 1-phosphate ⇌ D-Glucosamine 6-phosphate | cytosol | 5.4.2.10 | DSY_RS23825 | -
Palmitoyl-UDP-glucosyltransferase monoglucosyl | 1,2-Diacyl-sn-glycerol (dihexadecanoyl, n-C16:0) + UDPglucose ⇌ proton + Monoglucosyl-1,2 dipalmitoylglycerol + UDP | cytosol | - | DSY_RS10680 or DSY_RS17105 | -
Palmitoyl-UDP-glucosyltransferase diglucosyl | Monoglucosyl-1,2 dipalmitoylglycerol + UDPglucose ⇌ Diglucosyl-1,2 dipalmitoylglycerol + proton + UDP | cytosol | - | DSY_RS17105 or DSY_RS10680 | -
palmitoyl-lipoteichoic acid synthesis (n=24), linked, unsubstituted | 24 CDPglycerol + Diglucosyl-1,2 dipalmitoylglycerol ⇌ 24 CMP + 24 proton + Palmitoyllipoteichoic acid (n=24), linked, unsubstituted | cytosol | 2.7.8.12 | DSY_RS26910 | -
Palmitoyl-lipoteichoic acid synthesis n=24 linked glucose substituted | Palmitoyllipoteichoic acid (n=24), linked, unsubstituted + 24 UDPglucose ⇌ 24 proton + Palmitoyllipoteichoic acid (n=24), linked, glucose substituted + 24 UDP | cytosol | - | DSY_RS25935 | -
Palmitoyl-lipoteichoic acid synthesis n=24 unlinked D-alanine substituted | 24 D-alanine + 24 ATP + Palmitoyllipoteichoic acid (n=24), linked, unsubstituted → 24 AMP + 24 Water + Palmitoyllipoteichoic acid (n=24), linked, D-alanine substituted + 24 Diphosphate | cytosol | - | DSY_RS01230 | -
palmitoyl-lipoteichoic acid synthesis (n=24), linked, N-acetylglucosamine substituted | Palmitoyllipoteichoic acid (n=24), linked, unsubstituted + 24 UDP-N-acetyl-alpha-D-glucosamine(2-) ⇌ 24 proton + Palmitoyllipoteichoic acid (n=24), linked, N-acetyl-D-glucosamine + 24 UDP | cytosol | 2.7.8.- | DSY_RS06955 or DSY_RS01845 | -
Stearoyl-glycerol-3-phosphate O-acyltransferase | Glycerol 3-phosphate + Stearoyl-CoA (n-C18:0CoA) → 1-octadecanoyl-sn-glycerol 3-phosphate + Coenzyme A | cytosol | - | DSY_RS14285 and (DSY_RS12125 or DSY_RS06850) | -
Stearoyl-UDP-glucosyltransferase monoglucosyl | 1,2-Diacyl-sn-glycerol (dioctadecanoyl, n-C18:0) + UDPglucose → proton + Monoglucosyl-1,2 distearoylglycerol + UDP | cytosol | - | DSY_RS10680 or DSY_RS17105 | -
Stearoyl-UDP-glucosyltransferase diglucosyl | Monoglucosyl-1,2 distearoylglycerol + UDPglucose → Diglucosyl-1,2 distearoylglycerol + proton + UDP | cytosol | - | DSY_RS17105 or DSY_RS10680 | -
stearoyl-lipoteichoic acid synthesis (n=24), linked, unsubstituted | 24 CDPglycerol + Diglucosyl-1,2 distearoylglycerol ⇌ 24 CMP + 24 proton + Stearoyllipoteichoic acid (n=24), linked, unsubstituted | cytosol | 2.7.8.12 | DSY_RS26910 | -
Stearoyl-lipoteichoic acsd synthesis n=24 linked glucose substituted | Stearoyllipoteichoic acid (n=24), linked, unsubstituted + 24 UDPglucose ⇌ 24 proton + Stearoyllipoteichoic acid (n=24), linked, glucose substituted + 24 UDP | cytosol | - | DSY_RS25935 | -
Stearoyl-lipoteichoic acid synthesis n=24 unlinked D-alanine substituted | 24 D-alanine + 24 ATP + Stearoyllipoteichoic acid (n=24), linked, unsubstituted → 24 AMP + 24 Water + 24 Diphosphate + Stearoyllipoteichoic acid (n=24), linked, D-alanine substituted | cytosol | - | DSY_RS01230 | -
stearoyl-lipoteichoic acid synthesis (n=24), linked, N-acetylglucosamine substituted | Stearoyllipoteichoic acid (n=24), linked, unsubstituted + 24 UDP-N-acetyl-alpha-D-glucosamine(2-) ⇌ 24 proton + Stearoyllipoteichoic acid (n=24), linked, N-acetyl-D-glucosamine + 24 UDP | cytosol | 2.7.8.- | DSY_RS01845 or DSY_RS06955 | -
Tetradecanoyl-CoA(myristoyl)-glycerol-3-phosphate O-acyltransferase | Glycerol 3-phosphate + Tetradecanoyl-CoA (n-C14:0CoA) ⇌ 1-tetradecanoyl-sn-glycerol 3-phosphate + Coenzyme A | cytosol | - | (DSY_RS06850 or DSY_RS12125) and DSY_RS14285 | -
anteisopentadecanoyl-lipoteichoic acid synthesis (n=24), linked, unsubstituted | 24 CDPglycerol + Diglucosyl-1,2 dianteisopentadecanoylglycerol ⇌ Anteisopentadecanoyllipoteichoic acid (n=24), linked, unsubstituted + 24 CMP + 24 proton | cytosol | 2.7.8.12 | DSY_RS26910 | -
Anteisopentadecanoyl-lipoteichoic acid synthesis n=24 linked glucose substituted | Anteisopentadecanoyllipoteichoic acid (n=24), linked, unsubstituted + 24 UDPglucose ⇌ Anteisopentadecanoyllipoteichoic acid (n=24), linked, glucose substituted + 24 proton + 24 UDP | cytosol | - | DSY_RS25935 | -
Anteisopentadecanoyl-lipoteichoic acid synthesis n=24 unlinked D-alanine substituted | Anteisopentadecanoyllipoteichoic acid (n=24), linked, unsubstituted + 24 D-alanine + 24 ATP → Anteisopentadecanoyllipoteichoic acid (n=24), linked, D-alanine substituted + 24 AMP + 24 Water + 24 Diphosphate | cytosol | - | DSY_RS01230 | -
anteisopentadecanoyl-lipoteichoic acid synthesis (n=24), linked, N-acetylglucosamine substituted | Anteisopentadecanoyllipoteichoic acid (n=24), linked, unsubstituted + 24 UDP-N-acetyl-alpha-D-glucosamine(2-) ⇌ Anteisopentadecanoyllipoteichoic acid (n=24), linked, N-acetyl-D-glucosamine + 24 proton + 24 UDP | cytosol | 2.7.8.- | DSY_RS01845 or DSY_RS06955 | -
anteisoheptadecanoyl-lipoteichoic acid synthesis (n=24), linked, unsubstituted | 24 CDPglycerol + Diglucosyl-1,2 dianteisoheptadecanoylglycerol ⇌ Anteisoheptadecanoyllipoteichoic acid (n=24), linked, unsubstituted + 24 CMP + 24 proton | cytosol | 2.7.8.12 | DSY_RS26910 | -
Anteisoheptadecanoyl-lipoteichoic acid synthesis n=24 linked glucose substituted | Anteisoheptadecanoyllipoteichoic acid (n=24), linked, unsubstituted + 24 UDPglucose ⇌ Anteisoheptadecanoyllipoteichoic acid (n=24), linked, glucose substituted + 24 proton + 24 UDP | cytosol | - | DSY_RS25935 | -
Anteisoheptadecanoyl-lipoteichoic acid synthesis n=24 unlinked D-alanine substituted | Anteisoheptadecanoyllipoteichoic acid (n=24), linked, unsubstituted + 24 D-alanine + 24 ATP → Anteisoheptadecanoyllipoteichoic acid (n=24), linked, D-alanine substituted + 24 AMP + 24 Water + 24 Diphosphate | cytosol | - | DSY_RS01230 | -
anteisoheptadecanoyl-lipoteichoic acid synthesis (n=24), linked, N-acetylglucosamine substituted | Anteisoheptadecanoyllipoteichoic acid (n=24), linked, unsubstituted + 24 UDP-N-acetyl-alpha-D-glucosamine(2-) ⇌ Anteisoheptadecanoyllipoteichoic acid (n=24), linked, N-acetyl-D-glucosamine + 24 proton + 24 UDP | cytosol | 2.7.8.- | DSY_RS06955 or DSY_RS01845 | -
UDP-N-acetylenolpyruvoylglucosamine reductase | proton + Nicotinamide adenine dinucleotide phosphate - reduced + UDP-N-acetyl-3-O-(1-carboxyvinyl)-D-glucosamine → Nicotinamide adenine dinucleotide phosphate + UDP-N-acetylmuramate | cytosol | 1.1.1.158 | DSY_RS15530 | -
UDP-N-acetylmuramoyl-L-alanine synthetase | L-alanine + ATP + UDP-N-acetylmuramate → ADP + proton + hydrogenphosphate + UDP-N-acetylmuramoyl-L-alanine | cytosol | 6.3.2.8 | DSY_RS04275 | -
UDP-N-acetylmuramoyl-L-alanyl-D-glutamate synthetase | ATP + D-Glutamate + UDP-N-acetylmuramoyl-L-alanine → ADP + proton + hydrogenphosphate + UDP-N-acetylmuramoyl-L-alanyl-D-glutamate | cytosol | 6.3.2.9 | DSY_RS15550 | -
UDP-N-acetylmuramoyl-L-alanyl-D-glutamyl-meso-2,6-diaminopimelate synthetase | meso-2,6-Diaminoheptanedioate + ATP + UDP-N-acetylmuramoyl-L-alanyl-D-glutamate → ADP + proton + hydrogenphosphate + UDP-N-acetylmuramoyl-L-alanyl-D-gamma-glutamyl-meso-2,6-diaminopimelate | cytosol | 6.3.2.13 | - | -
UDP-N-acetylmuramoyl-L-alanyl-D-glutamyl-meso-2,6-diaminopimeloyl-D-alanyl-D-alanine synthetase | D-Alanyl-D-alanine + ATP + UDP-N-acetylmuramoyl-L-alanyl-D-gamma-glutamyl-meso-2,6-diaminopimelate → ADP + proton + hydrogenphosphate + UDP-N-acetylmuramoyl-L-alanyl-D-glutamyl-meso-2,6-diaminopimeloyl-D-alanyl-D-alanine | cytosol | 6.3.2.15 | - | -
Undecaprenyl diphosphate synthase | Farnesyl diphosphate + 8 Isopentenyl diphosphate → 8 Diphosphate + Undecaprenyl diphosphate | cytosol | 2.5.1.31 | DSY_RS13665 | -
URFGTT | 2-Octaprenyl-6-methoxy-1,4-benzoquinone + S-Adenosyl-L-methionine → 2-Octaprenyl-3-methyl-6-methoxy-1,4-benzoquinone + S-Adenosyl-L-homocysteine + proton | cytosol | 2.1.1.- | DSY_RS05800 | -